linustatin bioactivation in an organism or community that the file does not name
Subsystem of filtered-Reactions.tbl (DriesClose/Validation-PaRMMoSaHN), a genome-scale metabolic model of an organism or community that the file does not name. It holds 15 reactions and 3 genes.

1. cellobiose glucohydrolase (rxn00020_c0), EC 3.2.1.21
   H2O + CELB → 2 beta-D-Glucose  (cytosol)
   Genes: HFBJIN_19315 or HFBJIN_23730 or HFBJIN_25475

2. cellobiose glucohydrolase (rxn00222_c0), EC 3.2.1.21
   H2O + CELB → 2 D-Glucose  (cytosol)
   Genes: HFBJIN_19315 or HFBJIN_23730 or HFBJIN_25475

3. beta-glucosidase (methyl-alpha-D-glucoside) (rxn09978_c0), EC 3.2.1.21
   H2O + alpha-Methyl-D-glucoside ⇌ D-Glucose + Methanol  (cytosol)
   Genes: HFBJIN_19315 or HFBJIN_23730 or HFBJIN_25475

4. beta-glucosidase (rxn09979_c0), EC 3.2.1.21
   H2O + beta-Methylglucoside ⇌ D-Glucose + Methanol  (cytosol)
   Genes: HFBJIN_19315 or HFBJIN_23730 or HFBJIN_25475

5. beta-D-Glucosyl-2-coumarinate glucohydrolase (rxn03402_c0), EC 3.2.1.21
   H2O + beta-D-Glucosyl-2-coumarinate → D-Glucose + 2-Coumarinate  (cytosol)
   Genes: HFBJIN_19315 or HFBJIN_23730 or HFBJIN_25475

6. D-Glucoside glucohydrolase (rxn06403_c0), EC 3.2.1.21
   H2O + D-Glucoside → D-Glucose + ROH  (cytosol)
   Genes: HFBJIN_19315 or HFBJIN_23730 or HFBJIN_25475

7. Cyanoglycoside glucohydrolase (rxn06823_c0), EC 3.2.1.21
   H2O + Cyanoglycoside → D-Glucose + Cyanohydrin  (cytosol)
   Genes: HFBJIN_19315 or HFBJIN_23730 or HFBJIN_25475

8. cellobiose glucohydrolase (rxn15007_c0), EC 3.2.1.21
   H2O + beta-Cellobiose → 2 beta-D-Glucose  (cytosol)
   Genes: HFBJIN_19315 or HFBJIN_23730 or HFBJIN_25475

9. cellobiose glucohydrolase (rxn15033_c0), EC 3.2.1.21
   H2O + alpha-Cellobiose → 2 ALPHA-D-GLUCOSE  (cytosol)
   Genes: HFBJIN_19315 or HFBJIN_23730 or HFBJIN_25475

10. Cyanoglycoside glucohydrolase (rxn15501_c0), EC 3.2.1.21
   H2O + Cyanoglycoside → beta-D-Glucose + Cyanohydrin  (cytosol)
   Genes: HFBJIN_19315 or HFBJIN_23730 or HFBJIN_25475

11. Cyanoglycoside glucohydrolase (rxn15502_c0), EC 3.2.1.21
   H2O + Cyanoglycoside → Cyanohydrin + ALPHA-D-GLUCOSE  (cytosol)
   Genes: HFBJIN_19315 or HFBJIN_23730 or HFBJIN_25475

12. beta-D-Glucosyl-2-coumarinate glucohydrolase (rxn15505_c0), EC 3.2.1.21
   H2O + beta-D-Glucosyl-2-coumarinate → beta-D-Glucose + 2-Coumarinate  (cytosol)
   Genes: HFBJIN_19315 or HFBJIN_23730 or HFBJIN_25475

13. beta-D-Glucosyl-2-coumarinate glucohydrolase (rxn15506_c0), EC 3.2.1.21
   H2O + beta-D-Glucosyl-2-coumarinate → 2-Coumarinate + ALPHA-D-GLUCOSE  (cytosol)
   Genes: HFBJIN_19315 or HFBJIN_23730 or HFBJIN_25475

14. 1,4-beta-D-Glucan glucohydrolase (rxn15575_c0), EC 3.2.1.21
   H2O + Cellulose → beta-D-Glucose  (cytosol)
   Genes: HFBJIN_19315 or HFBJIN_23730 or HFBJIN_25475

15. Extracellular cellulose degradation (rxn90112_c0), EC 3.2.1.21
   499 H2O + Cellulose-e0 → 500 D-Glucose  (extracellular space)
   Genes: HFBJIN_19315 or HFBJIN_23730 or HFBJIN_25475